NAD de novo biosynthesis III in an organism or community that the file does not name
Subsystem of filtered-Reactions.tbl (DriesClose/Validation-PaRMMoSaHN), a genome-scale metabolic model of an organism or community that the file does not name. It holds 3 reactions and 2 genes.

- ATP + Nicotinamide ribonucleotide <=> PPi + NAD in the cytosol. ATP:nicotinamide-nucleotide adenylyltransferase (EC 2.7.7.18), encoded by MAHDIM_06300.
- ATP + Nicotinate ribonucleotide <=> PPi + Deamido-NAD in the cytosol. ATP:nicotinamide-nucleotide adenylyltransferase (EC 2.7.7.18), encoded by MAHDIM_06300.
- ATP + NH3 + Deamido-NAD => PPi + 2 H+ + NAD + AMP in the cytosol. deamido-NAD+:ammonia ligase (AMP-forming) (EC 6.3.1.5), encoded by MAHDIM_06320.

Genes: MAHDIM_06300, MAHDIM_06320